AGORA2 Moraxella catarrhalis BC8: Toluene degradation
Organism: Moraxella catarrhalis BC8
4 reactions and 3 genes.
Reactions are grouped by the subsystem they have in other AGORA2 strains.

- (Hydroxymethylphenyl)succinyl-CoA + NAD+ <-> Benzoylsuccinyl-CoA + H+ + NADH in the cytoplasm. (3S)-3-Hydroxyacyl-CoA:NAD+ oxidoreductase, encoded by E9U_RS01585.
- 3-Methylbenzaldehyde + H2O + NADP+ <-> 2 H+ + m-toluate + NADPH in the cytoplasm. 3-Methylbenzaldehyde: NADP+ Oxidoreductase, encoded by WP_003662976.1.
- Benzaldehyde + H2O + NADP+ <-> benzoate + 2 H+ + NADPH in the cytoplasm. benzaldehyde:NADP+ oxidoreductase, encoded by WP_003662976.1.
- 4-Methylmuconolactone <-> 3-Methylmuconolactone in the cytoplasm. 4-Carboxymethyl-4-methylbut-2-en-1,4-olide methylmutase, encoded by purE [WP_003659025.1].